Cardiolipin Biosynthesis CL(i-12:0/i-20:0/i-20:0/a-25:0)[rac] (SMP0479234)

Organism: Homo sapiens
Category: Metabolite Pathway / Metabolic

Summary:
Cardiolipin (CL) is an important component of the inner mitochondrial membrane where it constitutes about 20% of the total lipid composition. It is essential for the optimal function of numerous enzymes that are involved in mitochondrial energy metabolism (Wikipedia). Cardiolipin biosynthesis occurs mainly in the mitochondria, but there also exists an alternative synthesis route for CDP-diacylglycerol that takes place in the endoplasmic reticulum. This second route may supplement this pathway. All membrane-localized enzymes are coloured dark green in the image. First, dihydroxyacetone phosphate (or glycerone phosphate) from glycolysis is used by the cytosolic enzyme glycerol-3-phosphate dehydrogenase [NAD(+)] to synthesize sn-glycerol 3-phosphate. Second, the mitochondrial outer membrane enzyme glycerol-3-phosphate acyltransferase esterifies an acyl-group to the sn-1 position of sn-glycerol 3-phosphate to form 1-acyl-sn-glycerol 3-phosphate (lysophosphatidic acid or LPA). Third, the enzyme 1-acyl-sn-glycerol-3-phosphate acyltransferase converts LPA into phosphatidic acid (PA or 1,2-diacyl-sn-glycerol 3-phosphate) by esterifying an acyl-group to the sn-2 position of the glycerol backbone. PA is then transferred to the inner mitochondrial membrane to continue cardiolipin synthesis. Fourth, magnesium-dependent phosphatidate cytidylyltransferase catalyzes the conversion of PA into CDP-diacylglycerol. Fifth, CDP-diacylglycerol--glycerol-3-phosphate 3-phosphatidyltransferase synthesizes phosphatidylglycerophosphate (PGP). Sixth, phosphatidylglycerophosphatase and protein-tyrosine phosphatase dephosphorylates PGP to form phosphatidylglycerol (PG). Last, cardiolipin synthase catalyzes the synthesis of cardiolipin by transferring a phosphatidyl group from a second CDP-diacylglycerol to PG. It requires a divalent metal cation cofactor.

Reactions among these elements:
1. Dihydroxyacetone phosphate + NADH => Glycerol 3-phosphate + NAD; enzyme: Glycerol-3-phosphate dehydrogenase [NAD(+)], cytoplasmic (GPD1)
2. Isododecanoyl-CoA + Glycerol 3-phosphate => Coenzyme A + LysoPA(i-12:0/0:0); enzyme: Glycerol-3-phosphate acyltransferase (GPAM)
3. LysoPA(i-12:0/0:0) + Isoeicosanoyl-CoA => PA(i-12:0/i-20:0) + Coenzyme A; enzyme: 1-Acyl-sn-glycerol-3-phosphate acyltransferase epsilon (AGPAT5)
4. Cytidine triphosphate + PA(i-12:0/i-20:0) => Pyrophosphate + CDP-DG(i-12:0/i-20:0); enzyme: Phosphatidate cytidylyltransferase 2 (CDS2)
5. CDP-DG(i-12:0/i-20:0) + Glycerol 3-phosphate => PGP(i-12:0/i-20:0) + Cytidine monophosphate; enzyme: CDP-diacylglycerol--glycerol-3-phosphate 3-phosphatidyltransferase, mitochondrial (PGS1)

Proteins:
Glycerol-3-phosphate dehydrogenase [NAD(+)], cytoplasmic (GPD1, P21695); 1-Acyl-sn-glycerol-3-phosphate acyltransferase epsilon (AGPAT5, Q9NUQ2); Phosphatidate cytidylyltransferase 2 (CDS2, O95674); CDP-diacylglycerol--glycerol-3-phosphate 3-phosphatidyltransferase, mitochondrial (PGS1, Q32NB8); Phosphatidylglycerophosphatase and protein-tyrosine phosphatase 1 (PTPMT1, Q8WUK0); Cardiolipin synthase (CRLS1, Q9UJA2); Glycerol-3-phosphate acyltransferase

Genes in the diagram:
GPAM

Metabolites:
CDP-DG(i-12:0/i-20:0); CDP-DG(i-20:0/a-25:0); Coenzyme A; Cytidine monophosphate; Cytidine triphosphate; Dihydroxyacetone phosphate; Glycerol 3-phosphate; Hydrogen Ion; Isododecanoyl-CoA; Isoeicosanoyl-CoA; LysoPA(i-12:0/0:0); NAD; NADH; PA(i-12:0/i-20:0); PG(16:0/16:0); PGP(i-12:0/i-20:0); Phosphate; Pyrophosphate; Water

References:
PMID 16678169, PMID 21173190, PMID 22409430, PMID 24549054, PMID 7772607, PMID 14702039, PMID 17974005